Pterin biosynthesis in Agrobacterium fabrum str. C58
Subsystem of Agrobacterium tumefaciens str. C58 SEED model (ModelSEED/ProjectNotebooks), a genome-scale metabolic model of Agrobacterium fabrum str. C58. It holds 7 reactions and 3 genes.

- H2O + GTP -> Formamidopyrimidine nucleoside triphosphate in the cytosol. GTP 7,8-8,9-dihydrolase (EC 3.5.4.16), encoded by peg.111.
- H2O + Formamidopyrimidine nucleoside triphosphate <-> Formate + H+ + 2,5-Diaminopyrimidine nucleoside triphosphate in the cytosol. Formamidopyrimidine nucleoside triphosphate 7,8-8,9-dihydrolase (EC 3.5.4.16), encoded by peg.111.
- 2,5-Diaminopyrimidine nucleoside triphosphate <-> 2,5-Diamino-6-(5'-triphosphoryl-3',4'-trihydroxy-2'-oxopentyl)- amino-4-oxopyrimidine in the cytosol. GTP 7,8-8,9-dihydrolase (EC 3.5.4.16), encoded by peg.111.
- 2,5-Diamino-6-(5'-triphosphoryl-3',4'-trihydroxy-2'-oxopentyl)- amino-4-oxopyrimidine -> H2O + 7,8-Dihydroneopterin 3'-triphosphate in the cytosol. 2-Amino-4-hydroxy-6-(erythro-1,2,3-trihydroxypropyl) (EC 3.5.4.16), encoded by peg.111.
- 4a-Hydroxytetrahydrobiopterin <-> H2O + Dihydrobiopterin in the cytosol. 4a-hydroxytetrahydrobiopterin hydro-lyase (EC 4.2.1.96), encoded by peg.1906.
- NADH + H+ + Dihydrobiopterin <-> NAD + Tetrahydrobiopterin in the cytosol. NADH:6,7-dihydropteridine oxidoreductase (EC 1.5.1.34), encoded by peg.4237.
- NADPH + H+ + Dihydrobiopterin <-> NADP + Tetrahydrobiopterin in the cytosol. NADPH:6,7-dihydropteridine oxidoreductase (EC 1.5.1.34), encoded by peg.4237.